molybdenum cofactor biosynthesis in an organism or community that the file does not name
Subsystem of 374_genome (pavan-kumar-s/community_modelling), a genome-scale metabolic model of an organism or community that the file does not name. It holds 3 reactions and 33 genes.

reaction | equation | compartment | EC | gene rule | PMID
ATP phosphohydrolase (protein-secreting) | H2O + ATP => H+ + ADP + Phosphate | cytosol | 7.6.2.2, 3.6.3.44 | ((NODE_1_605014_605754 or NODE_2_239866_239099 or NODE_5_9836_8967) and NODE_1_47094_45493 and NODE_1_49155_45625 and (NODE_1_605988_607808 or NODE_1_156952_155195 or NODE_1_158640_157087 or NODE_1_210503_209757 or NODE_2_399334_397574 or NODE_2_381323_380529 or NODE_2_348536_347820 or NODE_2_443585_442836 or NODE_3_173297_171558 or NODE_3_296707_295784 or NODE_3_171472_169610 or NODE_3_374737_373145 or NODE_4_117406_115631 or NODE_4_58284_60050 or NODE_4_119366_117642 or NODE_4_96172_94472 or NODE_4_98113_96350 or NODE_4_60358_62037 or NODE_4_194520_193780 or NODE_4_42443_41718 or NODE_4_135179_134436 or NODE_5_109268_107625) and NODE_2_410613_407779 and NODE_4_30287_28731 and NODE_4_27670_26345) or NODE_1_729352_730038 | -
ABC-type manganese permease complex | H2O [cytosol] + ATP [cytosol] + Mn2+ [extracellular space] => H+ [cytosol] + ADP [cytosol] + Phosphate [cytosol] + Mn2+ [cytosol] | several | 3.6.3.35, 3.A.1.15.-, 7.2.2.c | NODE_1_605988_607808 or NODE_1_14947_15984 or NODE_2_443585_442836 or NODE_5_43675_40979 | -
ATP phosphohydrolase (molybdate-importing) | H2O [cytosol] + ATP [cytosol] + Molybdate [extracellular space] => H+ [cytosol] + ADP [cytosol] + Phosphate [cytosol] + Molybdate [cytosol] | several | 3.6.3.29, 3.A.1.8.- | NODE_1_605988_607808 or NODE_1_14947_15984 or NODE_2_443585_442836 | -